cmtKEGGModel (sysbiomics/Cordyceps_militaris-GEM): Arachidonic acid metabolism
Organism: an organism or community that the file does not name
20 reactions and 20 genes.

1. phosphatidylcholine 2-acylhydrolase (R01317), EC 3.1.1.4
   H2O + Phosphatidylcholine ⇌ Arachidonate + 1-Acyl-sn-glycero-3-phosphocholine  (system)
   Genes: (CCM_00204) or (CCM_02791) or (CCM_02980) or (CCM_06520) or (CCM_08202) or (CCM_08707)

2. Arachidonic acid:oxygen 1-oxidoreductase (R07041), EC 1.14.15.3
   NADPH + Oxygen + H+ + Arachidonate ⇌ H2O + NADP+ + 20-HETE  (system)
   Genes: CCM_03402

3. rxn04852 (R07046), EC 1.14.13.-, 1.14.14.1, 1.14.15.3
   NADPH + Oxygen + H+ + Arachidonate ⇌ H2O + NADP+ + 19(S)-HETE  (system)
   Genes: (CCM_01520) or (CCM_03402) or (CCM_04971) or (CCM_08035)

4. rxn04854 (R07048), EC 1.14.13.-, 1.14.14.1
   NADPH + Oxygen + H+ + Arachidonate ⇌ H2O + NADP+ + 14,15-EET  (system)
   Genes: (CCM_01520) or (CCM_03402) or (CCM_04971) or (CCM_08035)

5. 14,15-EET hydrolase (R07108), EC 3.3.2.10
   H2O + 14,15-EET ⇌ 14,15-DHET  (system)
   Genes: CCM_01660

6. rxn04856 (R07050), EC 1.14.13.-, 1.14.14.1
   NADPH + Oxygen + H+ + Arachidonate ⇌ H2O + NADP+ + 11,12-EET  (system)
   Genes: (CCM_01520) or (CCM_03402) or (CCM_04971) or (CCM_08035)

7. 11,12-EET hydrolase (R07109), EC 3.3.2.10
   H2O + 11,12-EET ⇌ 11,12-DHET  (system)
   Genes: CCM_01660

8. rxn04857 (R07051), EC 1.14.13.-, 1.14.14.1
   NADPH + Oxygen + H+ + Arachidonate ⇌ H2O + NADP+ + 8,9-EET  (system)
   Genes: (CCM_01520) or (CCM_03402) or (CCM_04971) or (CCM_08035)

9. 8,9-EET hydrolase (R07110), EC 3.3.2.10
   H2O + 8,9-EET ⇌ 8,9-DHET  (system)
   Genes: CCM_01660

10. rxn04858 (R07052), EC 1.14.13.-, 1.14.14.1
   NADPH + Oxygen + H+ + Arachidonate ⇌ H2O + NADP+ + 5,6-EET  (system)
   Genes: (CCM_01520) or (CCM_03402) or (CCM_04971) or (CCM_08035)

11. 5,6-EET hydrolase (R07111), EC 3.3.2.10
   H2O + 5,6-EET ⇌ 5,6-DHET  (system)
   Genes: CCM_01660

12. (7E,9E,11Z,14Z)-(5S,6S)-5,6-Epoxyicosa-7,9,11,14-tetraenoate hydrolase (R03057), EC 3.3.2.6
   H2O + Leukotriene A4 ⇌ Leukotriene B4  (system)
   Genes: CCM_04998

13. Glutathione: 5-HPETE oxidoreductase (R07034), EC 1.11.1.9
   2 Glutathione + 5(S)-HPETE → H2O + Glutathione disulfide + 5(S)-HETE  (system)
   Genes: CCM_03086

14. Glutathione: 15-HPETE oxidoreductase (R07035), EC 1.11.1.9
   2 Glutathione + 15(S)-HPETE → H2O + Glutathione disulfide + (15S)-15-Hydroxy-5,8,11-cis-13-trans-eicosatetraenoate  (system)
   Genes: CCM_03086

15. (5Z,13E)-(15S)-9alpha,11alpha-Epidioxy-15-hydroxyprosta-5,13-thromboxane-A2-isomerase (R02268), EC 5.3.99.5
   Prostaglandin H2 ⇌ Thromboxane A2  (system)
   Genes: (CCM_00607) or (CCM_00610) or (CCM_01520) or (CCM_04659) or (CCM_06068) or (CCM_08035)

16. rxn04848 (R07042), EC 1.14.14.1
   15(S)-HPETE ⇌ 15H-11,12-EETA  (system)
   Genes: (CCM_01520) or (CCM_03402) or (CCM_04971) or (CCM_08035)

17. rxn04850 (R07044), EC 1.14.14.1
   H2O + 15H-11,12-EETA ⇌ 11,12,15-THETA  (system)
   Genes: (CCM_01520) or (CCM_03402) or (CCM_04971) or (CCM_08035)

18. rxn04849 (R07043), EC 1.14.14.1
   15(S)-HPETE ⇌ 11H-14,15-EETA  (system)
   Genes: (CCM_01520) or (CCM_03402) or (CCM_04971) or (CCM_08035)

19. rxn04851 (R07045), EC 1.14.14.1
   H2O + 11H-14,15-EETA ⇌ 11,14,15-THETA  (system)
   Genes: (CCM_01520) or (CCM_03402) or (CCM_04971) or (CCM_08035)

20. leukotriene-C4 hydrolase (R09875), EC 3.4.19.14
   H2O + Leukotriene C4 ⇌ L-Glutamate + Leukotriene D4  (system)
   Genes: (CCM_02065) or (CCM_02473) or (CCM_05722)

Genes: CCM_00204, CCM_02791, CCM_02980, CCM_06520, CCM_08202, CCM_08707, CCM_04998, CCM_03086, CCM_00607, CCM_00610, CCM_01520, CCM_04659, CCM_06068, CCM_08035, CCM_03402, CCM_04971, CCM_01660, CCM_02065, CCM_02473, CCM_05722